Pathway: Metabolic pathways - Fusobacterium varium (part 4 of 5)
KEGG pathway fva01100
Organism: Fusobacterium varium (Prokaryotes > Bacteria > Fusobacteriota > Fusobacterium)
Projected from a reference pathway through KEGG orthologs, so not all of it need apply to this organism.

Further reactions
* (R)-5,6-Dihydrothymine <=> (R)-3-Ureidoisobutyrate. (R)-5,6-Dihydrothymine + H2O <=> (R)-3-Ureidoisobutyrate (R03055, EC 3.5.2.2). Catalysed by dihydropyrimidinase: FV113G1_28060.
* Starch <=> Maltodextrin. Starch + n H2O <=> (n+1) Maltodextrin (R11261, EC 3.2.1.68). Catalysed by isoamylase: glgX (FV113G1_27640).
* Luteolin <=> Eriodictyol (R13069). Catalysed by flavone/flavonol reductase: FV113G1_25840.
* Apigenin <=> Naringenin (R13066). Catalysed by flavone/flavonol reductase: FV113G1_25840.
* N-Acetyl-D-mannosamine 6-phosphate <=> N-Acetylneuraminate 9-phosphate. N-Acetylneuraminate 9-phosphate + Orthophosphate <=> N-Acetyl-D-mannosamine 6-phosphate + Phosphoenolpyruvate + H2O (R04435, EC 2.5.1.56). Catalysed by N-acetylneuraminate synthase: FV113G1_31660.
* (2R)-O-Phospho-3-sulfolactate <=> (2R)-3-Sulfolactate. (2R)-O-Phospho-3-sulfolactate + H2O <=> (2R)-3-Sulfolactate + Orthophosphate (R05789, EC 3.1.3.71). Catalysed by 2-phosphosulfolactate phosphatase: FV113G1_16600.
* Propanoyl-CoA <=> Propenoyl-CoA. Electron-transferring flavoprotein + Propanoyl-CoA <=> Reduced electron-transferring flavoprotein + Propenoyl-CoA (R04432, EC 1.3.8.1). Catalysed by butyryl-CoA dehydrogenase: FV113G1_26840.
* Ascorbate <=> L-Ascorbate 6-phosphate. Protein N(pi)-phospho-L-histidine + Ascorbate <=> Protein histidine + L-Ascorbate 6-phosphate (R07671, EC 2.7.1.194). Catalysed by ascorbate PTS system EIIA or EIIAB component: FV113G1_02290; ascorbate PTS system EIIB component: FV113G1_02300; ascorbate PTS system EIIC component: FV113G1_02310.
* D-Altronate <=> 2-Dehydro-3-deoxy-D-gluconate. D-Altronate <=> 2-Dehydro-3-deoxy-D-gluconate + H2O (R01540, EC 4.2.1.7). Catalysed by altronate dehydratase small subunit: FV113G1_00880, FV113G1_02220; altronate dehydratase large subunit: FV113G1_00890, FV113G1_02210, FV113G1_30000, FV113G1_31310.
* GTP <=> (8S)-3',8-Cyclo-7,8-dihydroguanosine 5'-triphosphate. GTP + S-Adenosyl-L-methionine + Reduced acceptor <=> (8S)-3',8-Cyclo-7,8-dihydroguanosine 5'-triphosphate + 5'-Deoxyadenosine + L-Methionine + Acceptor (R09394, EC 4.1.99.22). Catalysed by GTP 3',8-cyclase: moaA (FV113G1_14010).
* (8S)-3',8-Cyclo-7,8-dihydroguanosine 5'-triphosphate <=> Precursor Z. (8S)-3',8-Cyclo-7,8-dihydroguanosine 5'-triphosphate + H2O <=> Precursor Z + Diphosphate (R11372, EC 4.6.1.17). Catalysed by cyclic pyranopterin monophosphate synthase: moaC (FV113G1_20790).
* Molybdopterin <=> Adenylated molybdopterin. ATP + Molybdopterin <=> Diphosphate + Adenylated molybdopterin (R09726, EC 2.7.7.75). Catalysed by molybdopterin adenylyltransferase: mog (FV113G1_20830).
* L-Serine <=> Pyruvate. L-Serine <=> Pyruvate + Ammonia (R00220, EC 4.3.1.17, 4.3.1.19). Catalysed by L-serine dehydratase: FV113G1_00120, FV113G1_00810, FV113G1_11680; threonine dehydratase: ilvA, FV113G1_12600, FV113G1_18320.
* 8-Amino-7-(carboxyamino)nonanoate <=> Dethiobiotin. 8-Amino-7-(carboxyamino)nonanoate + ATP <=> Dethiobiotin + ADP + Orthophosphate (R12934, EC 6.3.3.3). Catalysed by dethiobiotin synthetase: bioD.
* L-Arginine <=> Agmatine. L-Arginine <=> Agmatine + CO2 (R00566, EC 4.1.1.19). Catalysed by arginine decarboxylase: FV113G1_26130; arginine decarboxylase: speA (FV113G1_14890).
* Sulfite <=> Hydrogen sulfide. Hydrogen sulfide + 3 NADP+ + 3 H2O <=> Sulfite + 3 NADPH + 3 H+ (R00858, EC 1.8.1.2). Catalysed by anaerobic sulfite reductase subunit C: asrC (FV113G1_10960); anaerobic sulfite reductase subunit A: asrA (FV113G1_10940); anaerobic sulfite reductase subunit B: asrB (FV113G1_10950).
* Sulfite <=> Hydrogen sulfide. Hydrogen sulfide + 6 Oxidized ferredoxin + 3 H2O <=> Sulfite + 6 Reduced ferredoxin + 6 H+ (R00859, EC 1.8.7.1). Catalysed by sulfite reductase (ferredoxin): FV113G1_01810.
* 1-Acyl-sn-glycerol 3-phosphate <=> Phosphatidate. Phosphatidate + CoA <=> 1-Acyl-sn-glycerol 3-phosphate + Acyl-CoA (R02241, EC 2.3.1.51). Catalysed by 1-acyl-sn-glycerol-3-phosphate acyltransferase: plsC (FV113G1_01680).
* (S)-1-Pyrroline-5-carboxylate <=> L-Proline. L-Proline + NAD+ <=> (S)-1-Pyrroline-5-carboxylate + NADH + H+ (R01248, EC 1.5.1.2). Catalysed by pyrroline-5-carboxylate reductase: proC.
* 3-Phospho-D-glycerate <=> 3-Phosphonooxypyruvate. 3-Phospho-D-glycerate + NAD+ <=> 3-Phosphonooxypyruvate + NADH + H+ (R01513, EC 1.1.1.95). Catalysed by D-3-phosphoglycerate dehydrogenase / 2-oxoglutarate reductase: FV113G1_28190.
* Prephenate <=> L-Arogenate. Oxaloacetate + L-Arogenate <=> L-Aspartate + Prephenate (R01731, EC 2.6.1.57). Catalysed by aromatic-amino-acid transaminase: FV113G1_13880.
* alpha-D-Glucose 6-phosphate <=> D-Glucose 1-phosphate. D-Glucose 1-phosphate <=> alpha-D-Glucose 6-phosphate (R00959, EC 5.4.2.2). Catalysed by phosphoglucomutase: FV113G1_10250, FV113G1_24200.
* L-Ornithine <=> D-Ornithine (R00672, EC 5.1.1.10). Catalysed by amino-acid racemase: FV113G1_33500.
* L-Arogenate <=> L-Phenylalanine. L-Arogenate <=> L-Phenylalanine + H2O + CO2 (R00691, EC 4.2.1.51, 4.2.1.91). Catalysed by cyclohexadienyl dehydratase: pheC; chorismate mutase / prephenate dehydratase: FV113G1_03090.
* Hexadecanoic acid <=> Palmitoyl-CoA. ATP + Hexadecanoic acid + CoA <=> AMP + Palmitoyl-CoA + Diphosphate (R01280, EC 6.2.1.3). Catalysed by long-chain-fatty-acid---CoA ligase: FV113G1_24620, FV113G1_24640.
* D-Ribose 5-phosphate <=> 5-Phospho-alpha-D-ribose 1-diphosphate. ATP + D-Ribose 5-phosphate <=> AMP + 5-Phospho-alpha-D-ribose 1-diphosphate (R01049, EC 2.7.6.1). Catalysed by ribose-phosphate pyrophosphokinase: prs (FV113G1_29600).
* D-Ribose 5-phosphate + D-Glyceraldehyde 3-phosphate + L-Glutamine <=> Pyridoxal phosphate. D-Ribose 5-phosphate + D-Glyceraldehyde 3-phosphate + L-Glutamine <=> Pyridoxal phosphate + L-Glutamate + 3 H2O + Orthophosphate (R10089, EC 4.3.3.6). Catalysed by pyridoxal 5'-phosphate synthase pdxS subunit: pdxS (FV113G1_26320); pyridoxal 5'-phosphate synthase pdxT subunit: pdxT (FV113G1_26330).
* 6-Deoxy-6-sulfo-D-fructose <=> 6-Deoxy-6-sulfo-D-fructose 1-phosphate. ATP + 6-Deoxy-6-sulfo-D-fructose <=> ADP + 6-Deoxy-6-sulfo-D-fructose 1-phosphate (R10970, EC 2.7.1.184). Catalysed by sulfofructose kinase: FV113G1_02320.
* Malonyl-[acyl-carrier protein] + Hexadecanoyl-[acp] <=> 3-Oxostearoyl-[acp]. Hexadecanoyl-[acp] + Malonyl-[acyl-carrier protein] <=> 3-Oxostearoyl-[acp] + Acyl-carrier protein + CO2 (R07762, EC 2.3.1.179). Catalysed by 3-oxoacyl-[acyl-carrier-protein] synthase II: fabF.
* 3-Oxostearoyl-[acp] <=> (3R)-3-Hydroxyoctadecanoyl-[acyl-carrier protein]. 3-Oxostearoyl-[acp] + NADPH + H+ <=> (3R)-3-Hydroxyoctadecanoyl-[acyl-carrier protein] + NADP+ (R07763, EC 1.1.1.100). Catalysed by 3-oxoacyl-[acyl-carrier protein] reductase: fabG.
* (3R)-3-Hydroxyoctadecanoyl-[acyl-carrier protein] <=> (2E)-Octadecenoyl-[acp]. (3R)-3-Hydroxyoctadecanoyl-[acyl-carrier protein] <=> (2E)-Octadecenoyl-[acp] + H2O (R07764, EC 2.3.1.-, 4.2.1.-). Catalysed by 3-hydroxyacyl-[acyl-carrier-protein] dehydratase: fabZ.
* (2E)-Octadecenoyl-[acp] <=> Octadecanoyl-[acyl-carrier protein]. (2E)-Octadecenoyl-[acp] + NADH + H+ <=> Octadecanoyl-[acyl-carrier protein] + NAD+ (R07765, EC 1.3.1.9). Catalysed by enoyl-[acyl-carrier protein] reductase II: FV113G1_26770.
* CoA <=> Acyl-carrier protein. CoA + Apo-[acyl-carrier protein] <=> Adenosine 3',5'-bisphosphate + Acyl-carrier protein (R01625, EC 2.7.8.7). Catalysed by holo-[acyl-carrier protein] synthase: FV113G1_29670.
* Pantetheine 4'-phosphate <=> Dephospho-CoA. Dephospho-CoA + H2O <=> Pantetheine 4'-phosphate + AMP (R03036, EC 3.6.1.9). Catalysed by nucleoside triphosphate diphosphatase: FV113G1_35420.
* Butanoyl-CoA <=> Acetoacetyl-CoA. Butanoyl-CoA + Acetoacetate <=> Butanoic acid + Acetoacetyl-CoA (R01365, EC 2.8.3.9). Catalysed by acetate CoA/acetoacetate CoA-transferase alpha subunit: FV113G1_05320; acetate CoA/acetoacetate CoA-transferase beta subunit: FV113G1_05330.
* Acetoacetyl-CoA <=> Acetoacetate. Acetoacetyl-CoA + Acetate <=> Acetoacetate + Acetyl-CoA (R01359, EC 2.8.3.8). Catalysed by acetate CoA/acetoacetate CoA-transferase alpha subunit: FV113G1_05320; acetate CoA/acetoacetate CoA-transferase beta subunit: FV113G1_05330.
* Acetoacetyl-CoA <=> (S)-3-Hydroxybutanoyl-CoA. (S)-3-Hydroxybutanoyl-CoA + NADP+ <=> Acetoacetyl-CoA + NADPH + H+ (R01976, EC 1.1.1.157). Catalysed by 3-hydroxybutyryl-CoA dehydrogenase: FV113G1_11870, FV113G1_29950, FV113G1_31100.
* Propanoyl-CoA <=> Propanoyl phosphate. Propanoyl-CoA + Orthophosphate <=> Propanoyl phosphate + CoA (R00921, EC 2.3.1.8). Catalysed by phosphate acetyltransferase: FV113G1_09980; putative phosphotransacetylase: FV113G1_32190.
* Fumarate <=> L-Aspartate. L-Aspartate <=> Fumarate + Ammonia (R00490, EC 4.3.1.1). Catalysed by aspartate ammonia-lyase: aspA (FV113G1_18700).
* L-Glutamate <=> L-Glutamine. L-Glutamine + H2O <=> L-Glutamate + Ammonia (R00256, EC 3.5.1.2, 6.3.5.5). Catalysed by glutaminase: glsA (FV113G1_30810); carbamoyl-phosphate synthase large subunit: FV113G1_24510, FV113G1_24580; carbamoyl-phosphate synthase small subunit: FV113G1_24520, FV113G1_24590.
* 2-Oxoglutaramate <=> 2-Oxoglutarate. 2-Oxoglutaramate + H2O <=> 2-Oxoglutarate + Ammonia (R00269, EC 3.5.1.3). Catalysed by omega-amidase: FV113G1_01740.
* L-Glutamate <=> D-Glutamate (R00260, EC 5.1.1.3). Catalysed by glutamate racemase: FV113G1_07340, FV113G1_23320, FV113G1_29570.
* 2-Oxoglutarate <=> L-Glutamate. 2 L-Glutamate + NADP+ <=> L-Glutamine + 2-Oxoglutarate + NADPH + H+ (R00114, EC 1.4.1.13). Catalysed by glutamate synthase (NADPH) small chain: FV113G1_09890, FV113G1_18060.
* (4R)-4-Hydroxy-2-oxoglutarate <=> L-erythro-4-Hydroxyglutamate. L-erythro-4-Hydroxyglutamate + 2-Oxoglutarate <=> (4R)-4-Hydroxy-2-oxoglutarate + L-Glutamate (R05052, EC 2.6.1.1). Catalysed by aspartate aminotransferase: aspC.
* Pyridoxine <=> Pyridoxine phosphate. ATP + Pyridoxine <=> ADP + Pyridoxine phosphate (R01909, EC 2.7.1.35). Catalysed by pyridoxine kinase: FV113G1_09930.
* Glycine <=> L-Threonine. L-Threonine <=> Glycine + Acetaldehyde (R00751, EC 4.1.2.48). Catalysed by threonine aldolase: FV113G1_06200.
* Ammonia <=> Hydroxylamine. Ammonia + NAD+ + H2O <=> Hydroxylamine + NADH + H+ (R00143, EC 1.7.99.1). Catalysed by hydroxylamine reductase: hcp (FV113G1_13630).
* alpha-Aminopropiononitrile <=> Alanine. alpha-Aminopropiononitrile + 2 H2O <=> Alanine + Ammonia (R03542, EC 3.5.5.1). Catalysed by nitrilase: FV113G1_30960.
* gamma-Amino-gamma-cyanobutanoate <=> Glutamate. gamma-Amino-gamma-cyanobutanoate + 2 H2O <=> Glutamate + Ammonia (R01887, EC 3.5.5.1). Catalysed by nitrilase: FV113G1_30960.
* L-Aspartate <=> D-Aspartate (R00491, EC 5.1.1.13). Catalysed by aspartate racemase: FV113G1_32670.
* Acetaldehyde <=> Phosphonoacetaldehyde. Phosphonoacetaldehyde + H2O <=> Acetaldehyde + Orthophosphate (R00747, EC 3.11.1.1). Catalysed by phosphonoacetaldehyde hydrolase: phnX (FV113G1_24050).
* (S)-Lactate <=> Lactoyl-CoA. Lactoyl-CoA + Propanoate <=> (S)-Lactate + Propanoyl-CoA (R01449, EC 2.8.3.1). Catalysed by propionate CoA-transferase: FV113G1_26860.
* Pyruvate <=> Acetyl-CoA. Acetyl-CoA + Formate <=> CoA + Pyruvate (R00212, EC 2.3.1.54). Catalysed by formate C-acetyltransferase: pflD (FV113G1_01690).
* Pyruvate <=> L-Cysteine. L-Cysteine + H2O <=> Hydrogen sulfide + Pyruvate + Ammonia (R00782, EC 4.4.1.1, 4.4.1.13). Catalysed by cysteine-S-conjugate beta-lyase: FV113G1_05220, FV113G1_07020, FV113G1_15150, FV113G1_21140, FV113G1_26160, FV113G1_33180; cystathionine gamma-lyase / homocysteine desulfhydrase: FV113G1_02250.
* L-Cystine <=> Thiocysteine. L-Cystine + H2O <=> Pyruvate + Ammonia + Thiocysteine (R02408, EC 4.4.1.1, 4.4.1.13). Catalysed by cysteine-S-conjugate beta-lyase: FV113G1_05220, FV113G1_07020, FV113G1_15150, FV113G1_21140, FV113G1_26160, FV113G1_33180; cystathionine gamma-lyase / homocysteine desulfhydrase: FV113G1_02250.
* L-Cysteate <=> 3-Sulfopyruvate. L-Cysteate + 2-Oxoglutarate <=> 3-Sulfopyruvate + L-Glutamate (R02433, EC 2.6.1.1). Catalysed by aspartate aminotransferase: aspC.
* D-Alanine <=> D-Alanyl-D-alanine. ATP + 2 D-Alanine <=> ADP + Orthophosphate + D-Alanyl-D-alanine (R01150, EC 6.3.2.4). Catalysed by D-alanine-D-alanine ligase: ddl (FV113G1_34990).
* L-Cysteine <=> D-Cysteine (R00903, EC 5.1.1.10). Catalysed by amino-acid racemase: FV113G1_33500.
* D-Cysteine <=> Pyruvate. D-Cysteine + H2O <=> Hydrogen sulfide + Ammonia + Pyruvate (R01874, EC 4.4.1.15). Catalysed by D-cysteine desulfhydrase: FV113G1_15180, FV113G1_27950.
* 3-Sulfinylpyruvate <=> 3-Sulfino-L-alanine. 3-Sulfino-L-alanine + 2-Oxoglutarate <=> 3-Sulfinylpyruvate + L-Glutamate (R02619, EC 2.6.1.1). Catalysed by aspartate aminotransferase: aspC.
* L-Cysteine + [Enzyme]-cysteine <=> [Enzyme]-S-sulfanylcysteine. [Enzyme]-cysteine + L-Cysteine <=> [Enzyme]-S-sulfanylcysteine + L-Alanine (R07460, EC 2.8.1.7). Catalysed by cysteine desulfurase: nifS (FV113G1_33100).
* Mercaptopyruvate <=> L-Cysteine. L-Cysteine + 2-Oxoglutarate <=> Mercaptopyruvate + Glutamate (R00896, EC 2.6.1.1). Catalysed by aspartate aminotransferase: aspC.
* Phosphoenolpyruvate <=> Pyruvate. Nucleoside triphosphate + Pyruvate <=> NDP + Phosphoenolpyruvate (R02320, EC 2.7.1.40). Catalysed by pyruvate kinase: pykF.
* L-Threonine O-3-phosphate <=> D-1-Aminopropan-2-ol O-phosphate. L-Threonine O-3-phosphate <=> D-1-Aminopropan-2-ol O-phosphate + CO2 (R06530, EC 4.1.1.81). Catalysed by threonine-phosphate decarboxylase: FV113G1_14470.
* Glyoxylate <=> Glycolate. Glycolate + NAD+ <=> Glyoxylate + NADH + H+ (R00717, EC 1.1.1.29). Catalysed by glycerate dehydrogenase: hprA.
* D-Glutamate <=> D-Glutamine. D-Glutamine + H2O <=> D-Glutamate + Ammonia (R01579, EC 3.5.1.2). Catalysed by glutaminase: glsA.
* L-Glutamine <=> D-Glutamine (R00579, EC 5.1.1.10). Catalysed by amino-acid racemase: FV113G1_33500.
* 4-Hydroxybutanoic acid <=> 4-Hydroxybutyryl-CoA. 4-Hydroxybutanoic acid + Acetyl-CoA <=> 4-Hydroxybutyryl-CoA + Acetate (R05336, EC 2.8.3.-). Catalysed by 4-hydroxybutyrate CoA-transferase: FV113G1_21500.
* 2-Methylpropanoyl-CoA <=> 2-Methylprop-2-enoyl-CoA. 2-Methylpropanoyl-CoA + Acceptor <=> 2-Methylprop-2-enoyl-CoA + Reduced acceptor (R02661, EC 1.3.8.1). Catalysed by butyryl-CoA dehydrogenase: FV113G1_26840.
* 2-Phenylacetamide <=> Phenylacetic acid. 2-Phenylacetamide + H2O <=> Phenylacetic acid + Ammonia (R02540, EC 3.5.1.4). Catalysed by amidase: FV113G1_33720.
* (S)-4-Hydroxymandelate <=> 4-Hydroxyphenylglyoxylate. (S)-4-Hydroxymandelate + Oxygen <=> 4-Hydroxyphenylglyoxylate + Hydrogen peroxide (R06633, EC 1.1.3.46). Catalysed by 4-hydroxymandelate oxidase: FV113G1_10750.
* Taxifolin <=> Quercetin. Quercetin <=> Taxifolin (R13067). Catalysed by flavone/flavonol reductase: FV113G1_25840.
* Glycerone phosphate <=> Methylglyoxal. Glycerone phosphate <=> Methylglyoxal + Orthophosphate (R01016, EC 4.2.3.3). Catalysed by methylglyoxal synthase: mgsA (FV113G1_26430).
* GTP <=> GMP. GTP + H2O <=> GMP + Diphosphate (R00426, EC 3.6.1.9). Catalysed by nucleoside triphosphate diphosphatase: FV113G1_35420.
* GTP <=> Guanosine 3'-diphosphate 5'-triphosphate. ATP + GTP <=> AMP + Guanosine 3'-diphosphate 5'-triphosphate (R00429, EC 2.7.6.5). Catalysed by GTP diphosphokinase / guanosine-3',5'-bis(diphosphate) 3'-diphosphatase: relA (FV113G1_22770); GTP pyrophosphokinase: FV113G1_17550.
* Guanosine 3'-diphosphate 5'-triphosphate <=> Guanosine 3',5'-bis(diphosphate). Guanosine 3'-diphosphate 5'-triphosphate + H2O <=> Guanosine 3',5'-bis(diphosphate) + Orthophosphate (R03409, EC 3.6.1.11, 3.6.1.40). Catalysed by exopolyphosphatase / guanosine-5'-triphosphate,3'-diphosphate pyrophosphatase: FV113G1_25620.
* Guanosine 3',5'-bis(diphosphate) <=> GDP. Guanosine 3',5'-bis(diphosphate) + H2O <=> GDP + Diphosphate (R00336, EC 3.1.7.2). Catalysed by GTP diphosphokinase / guanosine-3',5'-bis(diphosphate) 3'-diphosphatase: relA.
* GDP <=> GTP. GTP + Pyruvate <=> GDP + Phosphoenolpyruvate (R00430, EC 2.7.1.40). Catalysed by pyruvate kinase: pykF.
* Guanine <=> GMP. GMP + Diphosphate <=> Guanine + 5-Phospho-alpha-D-ribose 1-diphosphate (R01229, EC 2.4.2.22, 2.4.2.8). Catalysed by hypoxanthine phosphoribosyltransferase: hpt (FV113G1_12490); xanthine phosphoribosyltransferase: xpt (FV113G1_15010).
* Xanthine <=> Xanthosine 5'-phosphate. Xanthosine 5'-phosphate + Diphosphate <=> Xanthine + 5-Phospho-alpha-D-ribose 1-diphosphate (R02142, EC 2.4.2.22, 2.4.2.8). Catalysed by hypoxanthine phosphoribosyltransferase: hpt; xanthine phosphoribosyltransferase: xpt.
* Xanthosine 5'-phosphate <=> Xanthosine. Xanthosine 5'-phosphate + H2O <=> Xanthosine + Orthophosphate (R02719, EC 3.1.3.5). Catalysed by 5'-nucleotidase / UDP-sugar diphosphatase: FV113G1_04440.
* Xanthosine <=> Xanthine. Xanthosine + Orthophosphate <=> Xanthine + alpha-D-Ribose 1-phosphate (R02297, EC 2.4.2.1). Catalysed by purine-nucleoside phosphorylase: deoD.
* dGTP <=> dGMP. dGTP + H2O <=> dGMP + Diphosphate (R01855, EC 3.6.1.-). Catalysed by XTP/dITP diphosphohydrolase: FV113G1_08200.
* Deoxyguanosine <=> dGMP. dGMP + H2O <=> Deoxyguanosine + Orthophosphate (R01968, EC 3.1.3.5). Catalysed by 5'-nucleotidase / UDP-sugar diphosphatase: FV113G1_04440.
* Deoxyguanosine <=> Guanine. Deoxyguanosine + Orthophosphate <=> Guanine + 2-Deoxy-D-ribose 1-phosphate (R01969, EC 2.4.2.1). Catalysed by purine-nucleoside phosphorylase: deoD.
* GTP <=> dGTP. GTP + Formate <=> dGTP + CO2 + H2O (R11633, EC 1.1.98.6). Catalysed by ribonucleoside-triphosphate reductase (formate): FV113G1_17180.
* Dihydrofolate <=> Folate. Dihydrofolate + NAD+ <=> Folate + NADH + H+ (R02235, EC 1.5.1.3). Catalysed by dihydrofolate reductase: FV113G1_32750.
* Folate <=> Tetrahydrofolate. Tetrahydrofolate + 2 NAD+ <=> Folate + 2 NADH + 2 H+ (R00937, EC 1.5.1.3). Catalysed by dihydrofolate reductase: FV113G1_32750.
* Folinic acid <=> 5,10-Methenyltetrahydrofolate. ATP + Folinic acid + H+ <=> ADP + Orthophosphate + 5,10-Methenyltetrahydrofolate (R02301, EC 6.3.3.2). Catalysed by 5-formyltetrahydrofolate cyclo-ligase: FV113G1_06280.
* Tetrahydrofolate <=> 10-Formyltetrahydrofolate. L-Methionyl-tRNA + 10-Formyltetrahydrofolate <=> Tetrahydrofolate + N-Formylmethionyl-tRNA (R03940, EC 2.1.2.9). Catalysed by methionyl-tRNA formyltransferase: fmt (FV113G1_22860).
* Tetrahydrofolate <=> 5,10-Methenyltetrahydrofolate. 5'-Phosphoribosylglycinamide + 5,10-Methenyltetrahydrofolate + H2O <=> 5'-Phosphoribosyl-N-formylglycinamide + Tetrahydrofolate (R04326, EC 2.1.2.2). Catalysed by phosphoribosylglycinamide formyltransferase 1: purN.
* Folate <=> Tetrahydrofolate. Tetrahydrofolate + 2 NADP+ <=> Folate + 2 NADPH + 2 H+ (R00940, EC 1.5.1.3). Catalysed by dihydrofolate reductase: FV113G1_32750.
* Dihydrofolate <=> Folate. Dihydrofolate + NADP+ <=> Folate + NADPH + H+ (R02236, EC 1.5.1.3). Catalysed by dihydrofolate reductase: FV113G1_32750.
* Adenosine <=> Adenine. Adenosine + Orthophosphate <=> Adenine + alpha-D-Ribose 1-phosphate (R01561, EC 2.4.2.1). Catalysed by purine-nucleoside phosphorylase: deoD; purine-nucleoside/S-methyl-5'-thioadenosine phosphorylase / adenosine deaminase: FV113G1_31700.
* AMP <=> Adenine. AMP + Diphosphate <=> Adenine + 5-Phospho-alpha-D-ribose 1-diphosphate (R00190, EC 2.4.2.7). Catalysed by adenine phosphoribosyltransferase: apt (FV113G1_22780).
* ATP <=> AMP. ATP + H2O <=> AMP + Diphosphate (R00087, EC 3.6.1.9). Catalysed by nucleoside triphosphate diphosphatase: FV113G1_35420.
* dATP <=> dADP. dATP + Pyruvate <=> dADP + Phosphoenolpyruvate (R01138, EC 2.7.1.40). Catalysed by pyruvate kinase: pykF.
* dADP <=> dAMP. ATP + dAMP <=> ADP + dADP (R01547, EC 2.7.4.3). Catalysed by adenylate kinase: adk.
* dAMP <=> Deoxyadenosine. dAMP + H2O <=> Deoxyadenosine + Orthophosphate (R02088, EC 3.1.3.5). Catalysed by 5'-nucleotidase / UDP-sugar diphosphatase: FV113G1_04440.
* Deoxyadenosine <=> Adenine. Deoxyadenosine + Orthophosphate <=> Adenine + 2-Deoxy-D-ribose 1-phosphate (R02557, EC 2.4.2.1). Catalysed by purine-nucleoside phosphorylase: deoD.
* ATP <=> dATP. ATP + Formate <=> dATP + CO2 + H2O (R11634, EC 1.1.98.6). Catalysed by ribonucleoside-triphosphate reductase (formate): FV113G1_17180.
* Sulfite <=> Hydrogen sulfide. Sulfite + 3 NADH + 3 H+ <=> Hydrogen sulfide + 3 NAD+ + 3 H2O (R10146). Catalysed by anaerobic sulfite reductase subunit C: asrC; anaerobic sulfite reductase subunit A: asrA; anaerobic sulfite reductase subunit B: asrB.
* L-Methionine <=> Methanethiol. L-Methionine + H2O <=> Methanethiol + Ammonia + 2-Oxobutanoate (R00654, EC 4.4.1.11). Catalysed by methionine-gamma-lyase: FV113G1_04630, FV113G1_21160, FV113G1_30660, FV113G1_33160.
* L-Methionine <=> L-Methionine S-oxide. L-Methionine + Thioredoxin disulfide + H2O <=> L-Methionine S-oxide + Thioredoxin (R02025, EC 1.8.4.14). Catalysed by L-methionine (R)-S-oxide reductase: FV113G1_15990.
* Cob(I)yrinate a,c diamide <=> Adenosyl cobyrinate a,c diamide. Cob(I)yrinate a,c diamide + ATP <=> Adenosyl cobyrinate a,c diamide + Triphosphate (R05220, EC 2.5.1.17). Catalysed by cob(I)alamin adenosyltransferase: btuR.
* 1-(5'-Phosphoribosyl)-5-amino-4-imidazolecarboxamide <=> 5-Amino-4-imidazolecarboxyamide. 1-(5'-Phosphoribosyl)-5-amino-4-imidazolecarboxamide + Diphosphate <=> 5-Amino-4-imidazolecarboxyamide + 5-Phospho-alpha-D-ribose 1-diphosphate (R04378, EC 2.4.2.7). Catalysed by adenine phosphoribosyltransferase: apt.
* Hypoxanthine <=> Adenine. Adenine + H2O <=> Hypoxanthine + Ammonia (R01244, EC 3.5.4.2). Catalysed by adenine deaminase: FV113G1_04910, adeC (FV113G1_09830).
* Hypoxanthine <=> Deoxyinosine. Deoxyinosine + Orthophosphate <=> Hypoxanthine + 2-Deoxy-D-ribose 1-phosphate (R02748, EC 2.4.2.1). Catalysed by purine-nucleoside phosphorylase: deoD.
* IMP <=> Hypoxanthine. IMP + Diphosphate <=> Hypoxanthine + 5-Phospho-alpha-D-ribose 1-diphosphate (R01132, EC 2.4.2.8). Catalysed by hypoxanthine phosphoribosyltransferase: hpt.
* Dimethylallyl diphosphate <=> tRNA containing 6-isopentenyladenosine. Dimethylallyl diphosphate + tRNA adenine <=> Diphosphate + tRNA containing 6-isopentenyladenosine (R01122, EC 2.5.1.75). Catalysed by tRNA dimethylallyltransferase: miaA (FV113G1_28820).
* 2-Oxobutanoate <=> Propanoyl-CoA. 2 Oxidized ferredoxin + 2-Oxobutanoate + CoA <=> 2 Reduced ferredoxin + Propanoyl-CoA + CO2 + 2 H+ (R01199, EC 1.2.7.1). Catalysed by pyruvate ferredoxin oxidoreductase alpha subunit: FV113G1_04690, FV113G1_18280, FV113G1_27500; pyruvate ferredoxin oxidoreductase beta subunit: FV113G1_04700, FV113G1_18270, FV113G1_27510; pyruvate ferredoxin oxidoreductase delta subunit: FV113G1_04680, FV113G1_18290, FV113G1_27490; pyruvate ferredoxin oxidoreductase gamma subunit: FV113G1_04670, FV113G1_18300, FV113G1_27480.
* 2-Oxobutanoate <=> Propanoyl-CoA. 2-Oxobutanoate + CoA <=> Propanoyl-CoA + Formate (R06987, EC 2.3.1.54). Catalysed by formate C-acetyltransferase: pflD.
* D-Fructose <=> D-Fructose 6-phosphate. ATP + D-Fructose <=> ADP + D-Fructose 6-phosphate (R00760, EC 2.7.1.4). Catalysed by fructokinase: FV113G1_03150.
* D-Fructose 1-phosphate <=> Glycerone phosphate. D-Fructose 1-phosphate <=> Glycerone phosphate + D-Glyceraldehyde (R02568, EC 4.1.2.13). Catalysed by fructose-bisphosphate aldolase, class II: fba, FV113G1_04340, FV113G1_22930.
* D-Fructose 1-phosphate <=> D-Fructose 1,6-bisphosphate. ATP + D-Fructose 1-phosphate <=> ADP + D-Fructose 1,6-bisphosphate (R13203, EC 2.7.1.56). Catalysed by 1-phosphofructokinase: FV113G1_20520.
* D-Mannose <=> D-Mannose 6-phosphate. Protein N(pi)-phospho-L-histidine + D-Mannose <=> Protein histidine + D-Mannose 6-phosphate (R02630, EC 2.7.1.191). Catalysed by mannose PTS system EIIA component: FV113G1_08500.
* D-Fructose <=> D-Fructose 1-phosphate. Protein N(pi)-phospho-L-histidine + D-Fructose <=> Protein histidine + D-Fructose 1-phosphate (R03232, EC 2.7.1.202). Catalysed by fructose PTS system EIIA component: FV113G1_08760; fructose PTS system EIIBC or EIIC component: FV113G1_20510.
* alpha-D-Glucose <=> beta-D-Glucose (R01602, EC 5.1.3.3). Catalysed by aldose 1-epimerase: mro.
* beta-D-Glucose <=> beta-D-Glucose 6-phosphate. ATP + beta-D-Glucose <=> ADP + beta-D-Glucose 6-phosphate (R01600, EC 2.7.1.2). Catalysed by glucokinase: FV113G1_29550, FV113G1_33290.
* alpha-D-Glucose 6-phosphate <=> alpha-D-Glucose. Protein N(pi)-phospho-L-histidine + D-Glucose <=> Protein histidine + alpha-D-Glucose 6-phosphate (R02738, EC 2.7.1.199). Catalysed by sugar PTS system EIIA component: FV113G1_13590; maltose/glucose PTS system EIICB component: FV113G1_03950, FV113G1_05210, FV113G1_05830; glucose PTS system EIICBA or EIICB component: FV113G1_16190, FV113G1_29840.
* CTP <=> CMP. CTP + H2O <=> CMP + Diphosphate (R00515, EC 3.6.1.9, 3.6.1.-). Catalysed by nucleoside triphosphate diphosphatase: FV113G1_35420; nucleoside triphosphate pyrophosphatase: maf (FV113G1_25680).
* CMP <=> Cytidine. CMP + H2O <=> Cytidine + Orthophosphate (R00511, EC 3.1.3.5). Catalysed by 5'-nucleotidase / UDP-sugar diphosphatase: FV113G1_04440.
* Cytidine <=> Uridine. Cytidine + H2O <=> Uridine + Ammonia (R01878, EC 3.5.4.5). Catalysed by cytidine deaminase: cdd (FV113G1_32890).
* Uracil <=> Cytosine. Cytosine + H2O <=> Uracil + Ammonia (R00974, EC 3.5.4.1). Catalysed by cytosine/creatinine deaminase: codA (FV113G1_18830).
* CMP <=> Cytidine. ATP + Cytidine <=> ADP + CMP (R00513, EC 2.7.1.48). Catalysed by uridine kinase: udk (FV113G1_21730).
* CMP <=> Cytidine. UTP + Cytidine <=> UDP + CMP (R00516). Catalysed by uridine kinase: udk.
* CMP <=> Cytidine. GTP + Cytidine <=> GDP + CMP (R00517, EC 2.7.1.48). Catalysed by uridine kinase: udk.
* CMP <=> Cytidine. dATP + Cytidine <=> dADP + CMP (R01548). Catalysed by uridine kinase: udk.
* CMP <=> Cytidine. dGTP + Cytidine <=> dGDP + CMP (R02091). Catalysed by uridine kinase: udk.
* CMP <=> Cytidine. dCTP + Cytidine <=> dCDP + CMP (R02371). Catalysed by uridine kinase: udk.
* CMP <=> Cytidine. dUTP + Cytidine <=> dUDP + CMP (R02372). Catalysed by uridine kinase: udk.
* CDP <=> CMP. ATP + CMP <=> ADP + CDP (R00512, EC 2.7.4.25). Catalysed by CMP/dCMP kinase: cmk (FV113G1_28750).
* dUDP <=> dUMP. ATP + dUMP <=> ADP + dUDP (R02098, EC 2.7.4.9). Catalysed by dTMP kinase: tmk.
* dUMP <=> dCMP. dCMP + H2O <=> dUMP + Ammonia (R01663, EC 3.5.4.12). Catalysed by dCMP deaminase: FV113G1_03800.
* dUTP <=> UTP. UTP + Formate <=> dUTP + CO2 + H2O (R11635, EC 1.1.98.6). Catalysed by ribonucleoside-triphosphate reductase (formate): FV113G1_17180.
* CTP <=> dCTP. CTP + Formate <=> dCTP + CO2 + H2O (R11636, EC 1.1.98.6). Catalysed by ribonucleoside-triphosphate reductase (formate): FV113G1_17180.
* L-Lysine <=> (3S)-3,6-Diaminohexanoate (R00461, EC 5.4.3.2). Catalysed by lysine 2,3-aminomutase: kamA (FV113G1_13780).
* (3S)-3,6-Diaminohexanoate <=> (3S,5S)-3,5-Diaminohexanoate (R03275, EC 5.4.3.3). Catalysed by beta-lysine 5,6-aminomutase alpha subunit: FV113G1_13810; beta-lysine 5,6-aminomutase beta subunit: FV113G1_13820.
* (3S,5S)-3,5-Diaminohexanoate <=> (S)-5-Amino-3-oxohexanoic acid. (3S,5S)-3,5-Diaminohexanoate + H2O + NAD+ <=> (S)-5-Amino-3-oxohexanoic acid + Ammonia + NADH + H+ (R03349, EC 1.4.1.11). Catalysed by L-erythro-3,5-diaminohexanoate dehydrogenase: FV113G1_13770.
* (S)-5-Amino-3-oxohexanoic acid <=> L-3-Aminobutyryl-CoA. (S)-5-Amino-3-oxohexanoic acid + Acetyl-CoA <=> L-3-Aminobutyryl-CoA + Acetoacetate (R10564, EC 2.3.1.247). Catalysed by 3-keto-5-aminohexanoate cleavage enzyme: FV113G1_04320, FV113G1_13760, FV113G1_17250, FV113G1_29960.
* L-3-Aminobutyryl-CoA <=> Crotonoyl-CoA. L-3-Aminobutyryl-CoA <=> Crotonoyl-CoA + Ammonia (R03030, EC 4.3.1.14). Catalysed by 3-aminobutyryl-CoA ammonia-lyase: FV113G1_13750.
* D-Lysine <=> (2R,5S)-2,5-Diaminohexanoate (R02852, EC 5.4.3.3). Catalysed by beta-lysine 5,6-aminomutase alpha subunit: FV113G1_13810; beta-lysine 5,6-aminomutase beta subunit: FV113G1_13820.
* L-Serine <=> D-Serine (R00589, EC 5.1.1.10). Catalysed by amino-acid racemase: FV113G1_33500.
* D-Serine <=> Pyruvate. D-Serine <=> Pyruvate + Ammonia (R00221, EC 4.3.1.18). Catalysed by D-serine dehydratase: dsdA (FV113G1_12790).
* L-Serine <=> Dehydroalanine. L-Serine <=> Dehydroalanine + H2O (R00590, EC 4.3.1.17). Catalysed by L-serine dehydratase: FV113G1_00120, FV113G1_00810, FV113G1_11680.
* L-Serine <=> 5,10-Methylenetetrahydromethanopterin. L-Serine + 5,6,7,8-Tetrahydromethanopterin <=> 5,10-Methylenetetrahydromethanopterin + Glycine + H2O (R09099, EC 2.1.2.1). Catalysed by glycine hydroxymethyltransferase: glyA.
* D-Glycerate <=> 2-Hydroxy-3-oxopropanoate. D-Glycerate + NAD+ <=> 2-Hydroxy-3-oxopropanoate + NADH + H+ (R01745, EC 1.1.1.60). Catalysed by 2-hydroxy-3-oxopropionate reductase: garR (FV113G1_05530).
* D-Glycerate <=> 2-Hydroxy-3-oxopropanoate. D-Glycerate + NADP+ <=> 2-Hydroxy-3-oxopropanoate + NADPH + H+ (R01747, EC 1.1.1.60). Catalysed by 2-hydroxy-3-oxopropionate reductase: garR.
* Protoporphyrin <=> Magnesium protoporphyrin. ATP + Protoporphyrin + Magnesium cation + H2O <=> ADP + Orthophosphate + Magnesium protoporphyrin + 2 H+ (R03877, EC 6.6.1.1). Catalysed by magnesium chelatase subunit D: FV113G1_31810; magnesium chelatase subunit I: FV113G1_31820.
* Hydroxyproline <=> L-1-Pyrroline-3-hydroxy-5-carboxylate. Hydroxyproline + NAD+ <=> L-1-Pyrroline-3-hydroxy-5-carboxylate + NADH + H+ (R03291, EC 1.5.1.2). Catalysed by pyrroline-5-carboxylate reductase: proC.
* Hydroxyproline <=> L-1-Pyrroline-3-hydroxy-5-carboxylate. Hydroxyproline + NADP+ <=> L-1-Pyrroline-3-hydroxy-5-carboxylate + NADPH + H+ (R03293, EC 1.5.1.2). Catalysed by pyrroline-5-carboxylate reductase: proC.
* alpha-D-Ribose 1-phosphate <=> D-Ribose 5-phosphate (R01057, EC 5.4.2.2, 5.4.2.7). Catalysed by phosphoglucomutase: FV113G1_10250, FV113G1_24200; phosphopentomutase: deoB (FV113G1_32870).
* UMP <=> UTP. UTP + H2O <=> UMP + Diphosphate (R00662, EC 3.6.1.9, 3.6.1.-). Catalysed by nucleoside triphosphate diphosphatase: FV113G1_35420; nucleoside triphosphate pyrophosphatase: maf.
* UMP <=> Uridine. UMP + H2O <=> Uridine + Orthophosphate (R00963, EC 3.1.3.5). Catalysed by 5'-nucleotidase / UDP-sugar diphosphatase: FV113G1_04440.
* UMP <=> Uracil. UMP + Diphosphate <=> Uracil + 5-Phospho-alpha-D-ribose 1-diphosphate (R00966, EC 2.4.2.9). Catalysed by uracil phosphoribosyltransferase: upp (FV113G1_06740).
* UMP <=> Uridine. UTP + Uridine <=> UDP + UMP (R00967). Catalysed by uridine kinase: udk.
* UMP <=> Uridine. GTP + Uridine <=> GDP + UMP (R00968, EC 2.7.1.48). Catalysed by uridine kinase: udk.
* UMP <=> Uridine. ITP + Uridine <=> IDP + UMP (R00970). Catalysed by uridine kinase: udk.
* UMP <=> Uridine. dGTP + Uridine <=> dGDP + UMP (R01880). Catalysed by uridine kinase: udk.
* UMP <=> Uridine. dTTP + Uridine <=> dTDP + UMP (R02097). Catalysed by uridine kinase: udk.
* UMP <=> Uridine. dCTP + Uridine <=> dCDP + UMP (R02327). Catalysed by uridine kinase: udk.
* UMP <=> Uridine. dUTP + Uridine <=> dUDP + UMP (R02332). Catalysed by uridine kinase: udk.
* Thiamin diphosphate <=> Thiamin monophosphate. Thiamin diphosphate + H2O <=> Thiamin monophosphate + Orthophosphate (R00615, EC 3.6.1.-). Catalysed by ribosome biogenesis GTPase / thiamine phosphate phosphatase: FV113G1_12470, FV113G1_24270.
* Thiamin diphosphate <=> Thiamin triphosphate. Thiamin diphosphate + ADP <=> Thiamin triphosphate + AMP (R11319, EC 2.7.4.3). Catalysed by adenylate kinase: adk.
* Menaquinone <=> Menaquinol. Menaquinone + H+ + NADH <=> Menaquinol + NAD+ (R02964, EC 1.6.5.2). Catalysed by NAD(P)H dehydrogenase (quinone): FV113G1_01850.
* L-Homocysteine <=> Hydrogen sulfide. L-Homocysteine + H2O <=> Hydrogen sulfide + Ammonia + 2-Oxobutanoate (R01283, EC 4.4.1.2). Catalysed by cystathionine gamma-lyase / homocysteine desulfhydrase: FV113G1_02250.
* meso-2,6-Diaminoheptanedioate <=> UDP-N-acetylmuramoyl-L-alanyl-gamma-D-glutamyl-meso-2,6-diaminopimelate. ATP + UDP-N-acetylmuramoyl-L-alanyl-D-glutamate + meso-2,6-Diaminoheptanedioate <=> ADP + Orthophosphate + UDP-N-acetylmuramoyl-L-alanyl-gamma-D-glutamyl-meso-2,6-diaminopimelate (R02788, EC 6.3.2.13). Catalysed by UDP-N-acetylmuramoyl-L-alanyl-D-glutamate--2,6-diaminopimelate ligase: murE (FV113G1_32540).
